One subsystem of agita_genomic (mishakula-group/Dechloromonas_agitata_GSM), a genome-scale metabolic model of an organism or community that the file does not name: 3 reactions and 2 genes.

1. chitobiose N-acetylglucosaminohydrolase, EC 3.2.1.52, 3.2.1.29, 3.2.1.30
   H2O-c0 + Chitobiose-c0 => 2 N-Acetyl-D-glucosamine-c0  (cytosol)
   Genes: NZ_KI912532_1_2714153_2715148

2. N-Acetylmuramoyl-Ala amidohydrolase, EC 3.5.1.28, 3.4.19.10
   H2O-c0 + N-Acetylmuramoyl-Ala <=> L-Alanine-c0 + N-Acetyl-D-muramoate-c0  (cytosol)
   Genes: NZ_KI912532_1_3418791_3417523

3. chitobiose N-acetylglucosaminohydrolase, EC 3.2.1.52, 3.2.1.29, 3.2.1.30
   H2O-c0 + Chitobiose-c0 => 2 N-Acetyl-beta-D-glucosamine  (cytosol)
   Genes: NZ_KI912532_1_2714153_2715148

Genes: NZ_KI912532_1_2714153_2715148, NZ_KI912532_1_3418791_3417523

Subsystem: peptidoglycan recycling II